A KEGG organism pathway
Organism: Acidaminococcus intestini (Prokaryotes > Bacteria > other Bacillota > Acidaminococcus)
Derived from the reference map by orthology, which does not show that the pathway is active here.

Reactions
2-Carboxy-2,5-dihydro-5-oxofuran-2-acetate => 2-Oxo-2,3-dihydrofuran-5-acetate. 2-Carboxy-2,5-dihydro-5-oxofuran-2-acetate <=> 2-Oxo-2,3-dihydrofuran-5-acetate + CO2 (R03470, EC 4.1.1.44). Catalysed by 4-carboxymuconolactone decarboxylase: pcaC (Acin_1754), Acin_2428.

The pathway described above: Degradation of aromatic compounds - Acidaminococcus intestini
KEGG pathway ain01220
Class: Pathway map
